GCF_902166045.1 (pascalaldo/bigg_models_data), a genome-scale metabolic model of an organism or community that the file does not name: subsystems with one or two reactions
The model file names no subsystems; reactions are grouped by the subsystem or pathway that their identifiers have in BiGG, VMH, KEGG or MetaCyc, so a group may be only a fragment of its pathway.

1 2 Propanediol Catabolism
- (R)-Propane-1,2-diol → H2O + Propanal in the cytosol. R Propane 1 2 diol dehydratase, no gene assigned.

Alternate Carbon
- H+ + L-Lactaldehyde + Nicotinamide adenine dinucleotide phosphate - reduced ⇌ 1,3-Propanediol + Nicotinamide adenine dinucleotide phosphate in the cytosol. 1,3-propanediol dehydrogenase, encoded by CLOINNGCF_902166045_13240.

Fatty Acid Metabolism
- 2 trans 4 cis decadienoyl CoA + H+ + Nicotinamide adenine dinucleotide phosphate - reduced → Trans-Dec-2-enoyl-CoA + Nicotinamide adenine dinucleotide phosphate in the cytosol. 2 4 dienoyl CoA reductase, encoded by CLOINNGCF_902166045_05750.
- ATP + 7 Coenzyme A + 6 Flavin adenine dinucleotide oxidized + 6 H2O + 6 Nicotinamide adenine dinucleotide + Tetradecanoate (n-C14:0) → 7 Acetyl-CoA + AMP + 6 Flavin adenine dinucleotide reduced + 6 H+ + 6 Nicotinamide adenine dinucleotide - reduced + Diphosphate in the cytosol. Fatty acid oxidation (tetradecanoate), no gene assigned.

Pantothenate and CoA biosynthesis
- 2-Dehydropantoate ⇌ 3-Methyl-2-oxobutanoate + Formaldehyde in the cytosol. 2-dehydropantoate formaldehyde-lyase (3-methyl-2-oxobutanoate-forming) (EC 2.1.2.11, 4.1.2.12), no gene assigned.

Ubiquinone and other terpenoid-quinone biosynthesis
- 2-Oxoglutarate + H+ + Isochorismate ⇌ 2-Succinyl-6-hydroxy-2,4-cyclohexadiene-1-carboxylate + CO2 + Pyruvate in the cytosol. 2 succinyl 6 hydroxy 2 4 cyclohexadiene 1 carboxylate synthase (EC 2.2.1.9, 2.5.1.64, 4.1.1.71, 4.1.3.-, 4.2.99.20), no gene assigned.

Aromatic Acid Breakdown
- 4-Hydroxyphenylacetaldehyde + H2O + Nicotinamide adenine dinucleotide ⇌ 4-Hydroxyphenylacetate + 2 H+ + Nicotinamide adenine dinucleotide - reduced in the cytosol. Aldehyde dehydrogenase  4 hydroxyphenylacetaldehyde  NAD (EC 1.2.1.53), encoded by CLOINNGCF_902166045_08265.

Energy Production and Conversion
- H2O + Salicin 6-phosphate ⇌ 2-(Hydroxymethyl)phenol + Beta D glucose 6 phosphate in the cytosol. Salicin 6-phosphate glucohydrolase, encoded by CLOINNGCF_902166045_19575.
- Glyceraldehyde 3-phosphate + Nicotinamide adenine dinucleotide + Phosphate → 3-Phospho-D-glyceroyl phosphate + Nicotinamide adenine dinucleotide - reduced + H+ in the cytosol. Glyceraldehyde-3-phosphate dehydrogenase, encoded by CLOINNGCF_902166045_06970.

Alternate Carbon, Butanediol Metabolism
- R Acetoin + Coenzyme A + Nicotinamide adenine dinucleotide → Acetaldehyde + Acetyl-CoA + H+ + Nicotinamide adenine dinucleotide - reduced in the cytosol. Acetoin dehydrogenase, encoded by CLOINNGCF_902166045_14260 or CLOINNGCF_902166045_15380.

Nucleotides
- DAMP + DATP ⇌ 2 DADP in the cytosol. Adenylate kinase (d form), encoded by CLOINNGCF_902166045_20375.
- ADPglucose + H2O → AMP + D-Glucose 1-phosphate + 2 H+ in the cytosol. ADPglucose diphosphatase (EC 3.6.1.13, 3.6.1.21, 3.6.1.9), no gene assigned.

aminophosphonate metabolism
- 2-Aminoethylphosphonate + Pyruvate → Phosphonoacetaldehyde + L-Alanine + H+ in the cytosol. 2 aminoethylphosphonate pyruvate transaminase (EC 2.6.1.37), encoded by CLOINNGCF_902166045_20205.
- Phosphonoacetaldehyde + H2O → Acetaldehyde + Phosphate in the cytosol. Phosphonoacetaldehyde hydrolase (EC 3.11.1.1), encoded by CLOINNGCF_902166045_20205.

Coenzymes and prosthetic groups
- 5-amino-1-(5-phospho-D-ribosyl)imidazole + H2O → 4-Amino-5-hydroxymethyl-2-methylpyrimidine + Glycolaldehyde + 0.5 O2 + Phosphate in the cytosol. 4 amino 5 hydroxymethyl 2 methylpyrimidine synthetase, encoded by CLOINNGCF_902166045_17085.

Purine metabolism (De novo)
- 5-amino-1-(5-phospho-D-ribosyl)imidazole + ATP + CO2 + H2O → 5-amino-1-(5-phospho-D-ribosyl)imidazole-4-carboxylate + ADP + 2 H+ + Phosphate in the cytosol. Phosphoribosylaminoimidazole carboxylase  ATP dependent, encoded by CLOINNGCF_902166045_19725.
- ATP + Glycine + 5-Phospho-beta-D-ribosylamine ⇌ ADP + N1-(5-Phospho-D-ribosyl)glycinamide + H+ + Phosphate in the cytosol. Phosphoribosylamine---glycine ligase (EC 6.3.4.13), encoded by CLOINNGCF_902166045_04120.

IMP Biosynthesis
- 5-amino-1-(5-phospho-D-ribosyl)imidazole + CO2 ⇌ 5-amino-1-(5-phospho-D-ribosyl)imidazole-4-carboxylate + H+ in the cytosol. Phosphoribosylaminoimidazole carboxylase (EC 4.1.1.21), encoded by CLOINNGCF_902166045_19725.

Vitamin B12 and protoheme metabolism
- S-Adenosyl-L-methionine + 7 H+ + Uroporphyrinogen III → S-Adenosyl-L-homocysteine + Precorrin-1 in the cytosol. SAMU3, encoded by CLOINNGCF_902166045_01080.
- S-Adenosyl-L-methionine + Precorrin-1 → S-Adenosyl-L-homocysteine + Dihydrosirohydrochlorin + 8 H+ in the cytosol. ALMPC, encoded by CLOINNGCF_902166045_01080.

Methylglyoxal Metabolism
- Dihydroxyacetone phosphate → Methylglyoxal + Phosphate in the cytosol. Methylglyoxal synthase (EC 4.2.3.3), spontaneous (no gene).
- H+ + Methylglyoxal + Nicotinamide adenine dinucleotide phosphate - reduced → Acetol cytosol + Nicotinamide adenine dinucleotide phosphate in the cytosol. Aldose reductase (methylglyoxal) (EC 1.1.1.-), encoded by CLOINNGCF_902166045_09045 or CLOINNGCF_902166045_18475 or CLOINNGCF_902166045_19110 or CLOINNGCF_902166045_23415.

Cofactor and Prosthetic Group Biosynthesis, Pantothenate and CoA Biosynthesis
- ATP + H+ + Pantetheine 4'-phosphate → Dephospho-CoA + Diphosphate in the cytosol. ATP:pantetheine-4'-phosphate adenylyltransferase (EC 2.7.7.3), encoded by CLOINNGCF_902166045_00965.

Pentose and glucuronate interconversions
- L-Arabinose + H+ + Nicotinamide adenine dinucleotide phosphate - reduced → L Arabinitol + Nicotinamide adenine dinucleotide phosphate in the cytosol. Arabinose reductase (EC 1.1.1.2, 1.1.1.21), encoded by CLOINNGCF_902166045_18440 or CLOINNGCF_902166045_18475 or CLOINNGCF_902166045_19110.

Urea cycle/amino group metabolism
- L-Arginine + H2O → Ornithine + Urea in the cytosol. Arginase (EC 3.5.3.1), encoded by CLOINNGCF_902166045_19185.

Aromatic Compound degradation
- ATP + Benzoate + Coenzyme A + 4 H+ → AMP + Benzoyl-CoA + Diphosphate in the cytosol. Benzoate CoA ligase (EC 6.2.1.25), no gene assigned.
- Coenzyme A + 4 H+ + O-Succinylbenzoyl-CoA ⇌ Benzoyl-CoA + Succinyl-CoA in the cytosol. Benzoylsuccinyl-CoA thiolase, no gene assigned.

Lysine degradation
- Acetoacetate + Butanoyl-CoA → Acetoacetyl-CoA + Butyrate (n-C4:0) in the cytosol. BUTCT2, no gene assigned.

ROS Detoxification
- 2 Hydrogen peroxide → 2 H2O + O2 in the cytosol. Catalase (EC 1.11.1.21, 1.11.1.6), encoded by CLOINNGCF_902166045_13110.
- 2 H+ + 2 Superoxide anion → Hydrogen peroxide + O2 in the cytosol. Superoxide dismutase (EC 1.15.1.1), encoded by CLOINNGCF_902166045_13910.

Alternate Carbon and Nitrogen source, Amines and Polyamines Metabolism
- Choline sulfate + H2O → Choline + H+ + Sulfate in the cytosol. CHOLINE-SULFATASE-RXN (EC 3.1.6.6), encoded by CLOINNGCF_902166045_16845.

Redox Metabolism
- Carboxymycobactin T (R=8 carbon, final carbon is carboxyl group) [cytosol] + Iron (Fe3+) [extracellular space] → Iron(III) chelated carboxymycobactin T (R=8 carbon, final carbon is carboxyl group) [cytosol]. CMCBTFL, encoded by CLOINNGCF_902166045_11490 and CLOINNGCF_902166045_15930.
- Iron(III) chelated carboxymycobactin T (R=8 carbon, final carbon is carboxyl group) → Carboxymycobactin T (R=8 carbon, final carbon is carboxyl group) + Iron (Fe3+) + H+ in the cytosol. CMCBTFU, encoded by CLOINNGCF_902166045_11490 and CLOINNGCF_902166045_15930.

Folate biosynthesis
- Dihydroneopterin → 2 Amino 4 hydroxy 6 hydroxymethyl 7 8 dihydropteridine + Glycolaldehyde in the cytosol. Dihydroneopterin aldolase, no gene assigned.
- 2 Amino 4 hydroxy 6 hydroxymethyl 7 8 dihydropteridine + 4-Aminobenzoate → Dihydropteroate + H2O in the cytosol. Dihydropteroate synthase, no gene assigned.

Energy Metabolism
- Flavin adenine dinucleotide reduced + Menaquinone 8 → Flavin adenine dinucleotide oxidized + Menaquinol 8 in the cytosol. Menaquinone:FAD oxidoreductase, encoded by CLOINNGCF_902166045_13755.

Transport, solvent extrusion
- Formaldehyde [cytosol] + H+ [periplasm] → Formaldehyde [periplasm] + H+ [cytosol]. Formaldehyde extrusion  pp, encoded by CLOINNGCF_902166045_13560 or CLOINNGCF_902166045_18455.

Phosphate and sulfur
- Flavin mononucleotide reduced C17H21N4O9P + O2 + Sulfoacetate → FMN C17H19N4O9P + Glyoxylate + H2O + H+ + Sulfite in the cytosol. FMN dependent monooxygenase  sulfoacetate, no gene assigned.

Membrane bioenergetics
- FMN C17H19N4O9P + H+ + Nicotinamide adenine dinucleotide phosphate - reduced → Flavin mononucleotide reduced C17H21N4O9P + Nicotinamide adenine dinucleotide phosphate in the cytosol. FMN reductase  NADPH dependent, encoded by CLOINNGCF_902166045_19510.

Alternate Carbon source
- D Galactosamine C6H13NO5 [periplasm] + Phosphoenolpyruvate [cytosol] → D Galactosamine 6 phosphate C6H14NO8P [cytosol] + Pyruvate [cytosol]. D Galactosamine transport via PEPPyr  periplasm, encoded by CLOINNGCF_902166045_07040 and CLOINNGCF_902166045_14610 and CLOINNGCF_902166045_14615.
- D Galactosamine 6 phosphate C6H14NO8P + H2O → Ammonium + D-Tagatose 6-phosphate in the cytosol. N Acetyl D Galactosamine 6 phosphate isomerase (EC 5.3.1.-), encoded by CLOINNGCF_902166045_14605.

Putative Transporters
- 4-Aminobutanoate [cytosol] + L-Glutamate [extracellular space] ⇌ 4-Aminobutanoate [extracellular space] + L-Glutamate [cytosol]. 4-aminobutyrate/glutamate antiport, encoded by CLOINNGCF_902166045_10760.

Glyoxylate Metabolism
- ATP + (R)-Glycerate → 3-Phospho-D-glycerate + ADP + H+ in the cytosol. Glycerate kinase (EC 2.7.1.31), encoded by CLOINNGCF_902166045_03570 or CLOINNGCF_902166045_15545.
- Glyoxylate + H+ + Nicotinamide adenine dinucleotide - reduced → Glycolate + Nicotinamide adenine dinucleotide in the cytosol. Glycolate dehydrogenase (NAD) (EC 1.1.1.26, 1.1.1.29, 1.1.1.79), encoded by CLOINNGCF_902166045_14480.

Glyoxylate and dicarboxylate metabolism
- Glycolate + O2 → Glyoxylate + Hydrogen peroxide in the cytosol. Glycolate oxidase (EC 1.1.3.15), no gene assigned.
- (R)-3-Hydroxybutyryl-CoA ⇌ Crotonoyl-CoA + H2O in the cytosol. (3R)-3-Hydroxybutanoyl-CoA hydro-lyase (EC 4.2.1.55), encoded by CLOINNGCF_902166045_13765.

Glutathione metabolism
- Reduced glutathione + H2O → Cys Gly + L-Glutamate in the cytosol. Glutathione hydralase (periplasmic) (EC 3.4.19.13), encoded by CLOINNGCF_902166045_03965.

Nitrite metabolism
- 2 H+ + Hydroxylamine + Nicotinamide adenine dinucleotide - reduced ⇌ H2O + Nicotinamide adenine dinucleotide + Ammonium in the cytosol. Hydroxylamine reductase (EC 1.7.1.10, 1.7.99.1), encoded by CLOINNGCF_902166045_10210.

Citrate cycle (TCA cycle)
- Isocitrate + Nicotinamide adenine dinucleotide ⇌ 2-Oxoglutarate + CO2 + Nicotinamide adenine dinucleotide - reduced in the cytosol. Isocitrate dehydrogenase (NAD) (EC 1.1.1.286, 1.1.1.41), encoded by CLOINNGCF_902166045_18215.

Amino acid metabolism: Valine, Leucine and Isoleucine biosynthesis
- (S)-2-Aceto-2-hydroxybutanoate → (R)-3-Hydroxy-3-methyl-2-oxopentanoate in the cytosol. Ketol-acid reductoisomerase, encoded by CLOINNGCF_902166045_17965.
- (R)-3-Hydroxy-3-methyl-2-oxopentanoate + H+ + Nicotinamide adenine dinucleotide phosphate - reduced → (R)-2,3-Dihydroxy-3-methylpentanoate + Nicotinamide adenine dinucleotide phosphate in the cytosol. Ketol-acid reductoisomerase, (R)-2,3-Dihydroxy-3-methylpentanoate forming, encoded by CLOINNGCF_902166045_17965.

Terpenoid backbone biosynthesis
- 2-C-methyl-D-erythritol 2,4-cyclodiphosphate + Reduced ferredoxin + H+ ⇌ Oxidized ferredoxin + 1-hydroxy-2-methyl-2-(E)-butenyl 4-diphosphate + H2O in the cytosol. MECDPDH4E, encoded by CLOINNGCF_902166045_02260.

Inositol phosphate metabolism
- D-Glucose 6-phosphate → 1D-myo-Inositol 1-phosphate in the cytosol. Myo Inositol 1 phosphate synthase (EC 5.5.1.4), no gene assigned.

Sulfur metabolism
- Methanethiol + 3 H2O + 3 Nicotinamide adenine dinucleotide phosphate ⇌ 4 H+ + Methanesulfonate + 3 Nicotinamide adenine dinucleotide phosphate - reduced in the cytosol. Metanesulfonate reductase  NADPH2 (EC 1.8.2.2), no gene assigned.

Vitamins and Cofactor Biosynthesis
- Flavin adenine dinucleotide reduced + H+ + 5,10-Methylenetetrahydrofolate → 5-Methyltetrahydrofolate + Flavin adenine dinucleotide oxidized in the cytosol. 5,10-methylenetetrahydrofolate reductase (FADH2) (EC 1.7.99.5), encoded by CLOINNGCF_902166045_19355.
- D-4'-Phosphopantothenate + CTP + L-Cysteine → N-((R)-4-Phosphopantothenoyl)-L-cysteine + CDP + H+ + Phosphate in the cytosol. Phosphopantothenate-cysteine ligase (EC 6.3.2.5), encoded by CLOINNGCF_902166045_16310.

Cofactor biosynthesis: Folate biosynthesis
- 2 H+ + 5,10-Methylenetetrahydrofolate + Nicotinamide adenine dinucleotide phosphate - reduced → 5-Methyltetrahydrofolate + Nicotinamide adenine dinucleotide phosphate in the cytosol. 5, 10 methylenetetrahydrofolate reductase NADPH (EC 1.5.1.20), encoded by CLOINNGCF_902166045_19355.

beta-Alanine metabolism
- L-Carnosine + H2O → Beta-Alanine + L-Histidine in the cytosol. Nalpha-(beta-alanyl)-L-histidine hydrolase IR, encoded by CLOINNGCF_902166045_05000.

Other
- H+ + Ammonia ⇌ Ammonium in the cytosol. Ammomnium proton dissociation, spontaneous (no gene).

Biomass and maintenance functions
- ATP + H2O → ADP + H+ + Phosphate in the cytosol. Nucleoside-triphosphatase (ATP) (EC 3.6.1.15, 3.6.1.3, 3.6.1.5, 3.6.1.8, 3.6.3.1, 3.6.3.10, 3.6.3.11, 3.6.3.12, 3.6.3.14, 3.6.3.15, 3.6.3.16, 3.6.3.17, 3.6.3.18, 3.6.3.19, 3.6.3.2, 3.6.3.20, 3.6.3.21, 3.6.3.22, 3.6.3.23, 3.6.3.24, 3.6.3.25, 3.6.3.26, 3.6.3.27, 3.6.3.28, 3.6.3.29, 3.6.3.3, 3.6.3.30, 3.6.3.31, 3.6.3.32, 3.6.3.33, 3.6.3.34, 3.6.3.35, 3.6.3.36, 3.6.3.37, 3.6.3.38, 3.6.3.39, 3.6.3.4, 3.6.3.40, 3.6.3.41, 3.6.3.42, 3.6.3.43, 3.6.3.44, 3.6.3.46, 3.6.3.47, 3.6.3.48, 3.6.3.49, 3.6.3.5, 3.6.3.50, 3.6.3.51, 3.6.3.52, 3.6.3.53, 3.6.3.54, 3.6.3.6, 3.6.3.7, 3.6.3.8, 3.6.3.9, 3.6.4.1, 3.6.4.10, 3.6.4.11, 3.6.4.12, 3.6.4.13, 3.6.4.2, 3.6.4.3, 3.6.4.4, 3.6.4.5, 3.6.4.6, 3.6.4.7, 3.6.4.8, 3.6.4.9), encoded by CLOINNGCF_902166045_22785.
- ATP + H2O → ADP + H+ + Phosphate in the cytosol. ATP maintenance requirement (EC 3.6.1.15, 3.6.1.3, 3.6.1.5), no gene assigned.

CoA Biosynthesis
- D-4'-Phosphopantothenate + ATP + L-Cysteine → N-((R)-4-Phosphopantothenoyl)-L-cysteine + AMP + H+ + Diphosphate in the cytosol. 4'-Phosphopantothenate:L-cysteine ligase (EC 6.3.2.5), encoded by CLOINNGCF_902166045_16310.

Translation
- Alpha-D-Ribose 5-phosphate + Uracil → H2O + Pseudouridine 5 phosphate in the cytosol. Pseudouridylate synthase, no gene assigned.

Raffinose Metabolism
- H2O + Raffinose → D-Fructose + Melibiose in the cytosol. Raffinose hydrolyzing enzyme (EC 3.2.1.26), encoded by CLOINNGCF_902166045_22485.

Thiamine metabolism
- H2O + Thiamin monophosphate → Phosphate + Thiamin in the cytosol. Thiamin phosphatase (EC 3.1.3.2), no gene assigned.

Tryptophan metabolism
- 2-Oxoglutarate + L-Tryptophan ⇌ L-Glutamate + Indolepyruvate in the cytosol. Tryptophan transaminase (EC 2.6.1.27), encoded by CLOINNGCF_902166045_10015.

Aminosugar metabolism
- H2O + UDP-N-acetyl-D-glucosamine ⇌ N-Acetyl-D-mannosamine + H+ + UDP in the cytosol. UDP-N-acetyl-D-glucosamine 2-epimerase (Hydrolysis) (EC 3.2.1.183, 5.1.3.14, 5.1.3.7), encoded by CLOINNGCF_902166045_12880.
- UDP-N-acetyl-D-glucosamine ⇌ UDP-N-acetyl-D-galactosamine in the cytosol. UDP-N-acetylglucosamine 4-epimerase (EC 5.1.3.2, 5.1.3.7), encoded by CLOINNGCF_902166045_12880.

Amino sugar and nucleotide sugar metabolism
- H+ + Nicotinamide adenine dinucleotide - reduced + UDP-N-acetyl-3-O-(1-carboxyvinyl)-D-glucosamine → Nicotinamide adenine dinucleotide + UDP-N-acetylmuramate in the cytosol. UAGHD, encoded by CLOINNGCF_902166045_13625.

Channel-type facilitator
- Zinc [extracellular space] → Zinc [cytosol]. Cation Diffusion Facilitator (Cdf) Tcdb:2.A.4.2.3, encoded by CLOINNGCF_902166045_15525 or CLOINNGCF_902166045_23265 or CLOINNGCF_902166045_23710.